Quorum sensing - Mycoplasma capricolum subsp. capricolum ATCC 27343
KEGG pathway mcp02024
Organism: Mycoplasma capricolum subsp. capricolum ATCC 27343 (Prokaryotes > Bacteria > Mycoplasmatota > Mycoplasma)
Genes are placed on KEGG's reference pathway by orthology. The organism may not use every step.
Class: Cellular Processes > Cellular community - prokaryotes

Quorum sensing (QS) is a regulatory system that allows bacteria to share information about cell density and adjust gene expression accordingly. All QS bacteria produce and release chemical signal molecules called autoinducers (AIs) that increase in concentration as a function of cell density. The most commonly studied AIs belong to one of the following three categories: acylated homoserine lactones, also referred to as AI-1, used by Gram-negative bacteria; peptide signals, used by Gram-positive bacteria; and AI-2, used by both Gram-negative and Gram-positive bacteria. QS can be divided into at least 4 steps: production of AIs by the bacterial cell; release of AIs, either actively or passively, into the surrounding environment; recognition of AIs by specific receptors; and leading to changes in gene regulation once they exceed a threshold concentration. The processes controlled by QS include virulence, competence, conjugation, antibiotic production, motility, sporulation, and biofilm formation.

Genes:
- MCAP_0653: amino acid permease family protein [K20265]
- MCAP_0116: oligopeptide ABC transporter, oligopeptide-binding protein, putative [K15580]
- MCAP_0165: oligopeptide ABC transporter, oligopeptide-binding protein, putative [K15580]
- MCAP_0161: oligopeptide ABC transporter, permease protein, putative [K15581]
- MCAP_0117: oligopeptide ABC transporter, permease protein [K15581]
- MCAP_0162: oligopeptide ABC transporter, permease protein, putative [K15582]
- MCAP_0118: oligopeptide ABC transporter, permease protein [K15582]
- MCAP_0163: oligopeptide ABC transporter, ATP-binding protein [K15583]
- MCAP_0119: oligopeptide ABC transporter, ATP-binding protein [K15583]
- MCAP_0164: oligopeptide ABC transporter, ATP-binding protein [K10823]
- MCAP_0120: oligopeptide ABC transporter, ATP-binding protein [K10823]
- MCAP_0868: membrane protein oxaA [K03217]
- MCAP_0498: membrane protein, putative [K12257]
- MCAP_0098: preprotein translocase, SecG subunit, putative [K03075]
- secY (MCAP_0677): preprotein translocase, SecY subunit [K03076]
- secA (MCAP_0045): preprotein translocase, SecA subunit [K03070; EC 7.4.2.8]
- ftsY (MCAP_0481): signal recognition particle-docking protein FtsY [K03110]
- ffh (MCAP_0549): signal recognition particle protein [K03106; EC 3.6.5.4]
